Metabolic pathways - Paraburkholderia xenovorans LB400 (part 2 of 12)
KEGG pathway bxb01100
Organism: Paraburkholderia xenovorans LB400 (Prokaryotes > Bacteria > Betaproteobacteria > Paraburkholderia)
Derived from the reference map by orthology, which does not show that the pathway is active here.

## Reductive pentose phosphate cycle (Calvin cycle) (module M00165, complete in this genome)
11. Sedoheptulose 7-phosphate + D-Glyceraldehyde 3-phosphate <=> D-Ribose 5-phosphate + D-Xylulose 5-phosphate (R01641, EC 2.2.1.1). Catalysed by transketolase: tkt, DR64_5033.
12. D-Ribose 5-phosphate <=> D-Ribulose 5-phosphate (R01056, EC 5.3.1.6). Catalysed by ribose 5-phosphate isomerase A: rpiA (DR64_233).
13. From the product of step 11: D-Xylulose 5-phosphate <=> D-Ribulose 5-phosphate. D-Ribulose 5-phosphate <=> D-Xylulose 5-phosphate (R01529, EC 5.1.3.1). Catalysed by ribulose-phosphate 3-epimerase: rpe (DR64_2633), rpe (DR64_4774).
14. D-Ribulose 5-phosphate <=> D-Ribulose 1,5-bisphosphate. ATP + D-Ribulose 5-phosphate <=> ADP + D-Ribulose 1,5-bisphosphate (R01523, EC 2.7.1.19). Catalysed by phosphoribulokinase: cfxP (DR64_4777).

## Tetrahydrofolate biosynthesis, GTP => THF (module M00126, complete in this genome)
1. GTP <=> Formamidopyrimidine nucleoside triphosphate. GTP + H2O <=> Formamidopyrimidine nucleoside triphosphate (R00428, EC 3.5.4.16). Catalysed by GTP cyclohydrolase IA: folE (DR64_5972); GTP cyclohydrolase IB: folE2 (DR64_5155).
2. Formamidopyrimidine nucleoside triphosphate <=> 2,5-Diaminopyrimidine nucleoside triphosphate. Formamidopyrimidine nucleoside triphosphate + H2O <=> 2,5-Diaminopyrimidine nucleoside triphosphate + Formate (R05046, EC 3.5.4.16). Catalysed by GTP cyclohydrolase IA: folE; GTP cyclohydrolase IB: folE2.
3. 2,5-Diaminopyrimidine nucleoside triphosphate <=> 2,5-Diamino-6-(5'-triphosphoryl-3',4'-trihydroxy-2'-oxopentyl)-amino-4-oxopyrimidine (R05048, EC 3.5.4.16). Catalysed by GTP cyclohydrolase IA: folE; GTP cyclohydrolase IB: folE2.
4. 2,5-Diamino-6-(5'-triphosphoryl-3',4'-trihydroxy-2'-oxopentyl)-amino-4-oxopyrimidine <=> 7,8-Dihydroneopterin 3'-triphosphate. 7,8-Dihydroneopterin 3'-triphosphate + H2O <=> 2,5-Diamino-6-(5'-triphosphoryl-3',4'-trihydroxy-2'-oxopentyl)-amino-4-oxopyrimidine (R04639, EC 3.5.4.16). Catalysed by GTP cyclohydrolase IA: folE; GTP cyclohydrolase IB: folE2.
5. 7,8-Dihydroneopterin 3'-triphosphate <=> Dihydroneopterin phosphate. 7,8-Dihydroneopterin 3'-triphosphate + H2O <=> Dihydroneopterin phosphate + Diphosphate (R04638, EC 3.6.1.67). Catalysed by dihydroneopterin triphosphate diphosphatase: DR64_1719.
6. Dihydroneopterin phosphate <=> 7,8-Dihydroneopterin. Reaction R04621. No gene is listed for this step.
7. 7,8-Dihydroneopterin <=> 6-(Hydroxymethyl)-7,8-dihydropterin. 7,8-Dihydroneopterin <=> Glycolaldehyde + 6-(Hydroxymethyl)-7,8-dihydropterin (R03504, EC 4.1.2.25). Catalysed by 7,8-dihydroneopterin aldolase/epimerase/oxygenase: DR64_2378, DR64_4766.
8. 6-(Hydroxymethyl)-7,8-dihydropterin <=> 6-Hydroxymethyl-7,8-dihydropterin diphosphate. ATP + 6-(Hydroxymethyl)-7,8-dihydropterin <=> AMP + 6-Hydroxymethyl-7,8-dihydropterin diphosphate (R03503, EC 2.7.6.3). Catalysed by 2-amino-4-hydroxy-6-hydroxymethyldihydropteridine diphosphokinase: folK (DR64_1631).
9. From the product of step 7: 6-(Hydroxymethyl)-7,8-dihydropterin <=> Dihydropteroate. 6-(Hydroxymethyl)-7,8-dihydropterin + 4-Aminobenzoate <=> Dihydropteroate + H2O (R03066, EC 2.5.1.15). Catalysed by dihydropteroate synthase: folP (DR64_3421).
10. From the product of step 8: 6-Hydroxymethyl-7,8-dihydropterin diphosphate <=> Dihydropteroate. 6-Hydroxymethyl-7,8-dihydropterin diphosphate + 4-Aminobenzoate <=> Diphosphate + Dihydropteroate (R03067, EC 2.5.1.15). Catalysed by dihydropteroate synthase: folP.
11. Dihydropteroate <=> Dihydrofolate. ATP + Dihydropteroate + L-Glutamate <=> ADP + Orthophosphate + Dihydrofolate (R02237, EC 6.3.2.12, 6.3.2.17). Catalysed by dihydrofolate synthase / folylpolyglutamate synthase: folC (DR64_5207).
12. Dihydrofolate <=> Tetrahydrofolate. Tetrahydrofolate + NAD+ <=> Dihydrofolate + NADH + H+ (R00936, EC 1.5.1.3). Catalysed by dihydrofolate reductase: dfrA (DR64_3182), DR64_7231. Alternatively: Tetrahydrofolate + NADP+ <=> Dihydrofolate + NADPH + H+ (R00939, EC 1.5.1.3). Catalysed by dihydrofolate reductase: dfrA, DR64_7231.

## De novo purine biosynthesis, PRPP + glutamine => IMP (module M00048, complete in this genome)
1. 5-Phospho-alpha-D-ribose 1-diphosphate + L-Glutamine <=> 5-Phosphoribosylamine. 5-Phosphoribosylamine + Diphosphate + L-Glutamate <=> L-Glutamine + 5-Phospho-alpha-D-ribose 1-diphosphate + H2O (R01072, EC 2.4.2.14). Catalysed by amidophosphoribosyltransferase: purF (DR64_5204).
2. 5-Phosphoribosylamine <=> 5'-Phosphoribosylglycinamide. ATP + 5-Phosphoribosylamine + Glycine <=> ADP + Orthophosphate + 5'-Phosphoribosylglycinamide (R04144, EC 6.3.4.13). Catalysed by phosphoribosylamine---glycine ligase: purD (DR64_963).
3. 5'-Phosphoribosylglycinamide <=> 5'-Phosphoribosyl-N-formylglycinamide. 10-Formyltetrahydrofolate + 5'-Phosphoribosylglycinamide <=> Tetrahydrofolate + 5'-Phosphoribosyl-N-formylglycinamide (R04325, EC 2.1.2.2). Catalysed by phosphoribosylglycinamide formyltransferase 1: purN (DR64_2974). Alternatively: Formate + ATP + 5'-Phosphoribosylglycinamide <=> ADP + Orthophosphate + 5'-Phosphoribosyl-N-formylglycinamide (R06974, EC 6.3.1.21). Catalysed by phosphoribosylglycinamide formyltransferase 2: purT (DR64_1001).
4. 5'-Phosphoribosyl-N-formylglycinamide <=> 2-(Formamido)-N1-(5'-phosphoribosyl)acetamidine. ATP + 5'-Phosphoribosyl-N-formylglycinamide + L-Glutamine + H2O <=> ADP + Orthophosphate + 2-(Formamido)-N1-(5'-phosphoribosyl)acetamidine + L-Glutamate (R04463, EC 6.3.5.3). Catalysed by phosphoribosylformylglycinamidine synthase: purL (DR64_4432).
5. 2-(Formamido)-N1-(5'-phosphoribosyl)acetamidine <=> Aminoimidazole ribotide. ATP + 2-(Formamido)-N1-(5'-phosphoribosyl)acetamidine <=> ADP + Orthophosphate + Aminoimidazole ribotide (R04208, EC 6.3.3.1). Catalysed by phosphoribosylformylglycinamidine cyclo-ligase: purM (DR64_1613).
6. Aminoimidazole ribotide <=> 5-Carboxyamino-1-(5-phospho-D-ribosyl)imidazole. ATP + Aminoimidazole ribotide + HCO3- <=> ADP + Orthophosphate + 5-Carboxyamino-1-(5-phospho-D-ribosyl)imidazole (R07404, EC 6.3.4.18). Catalysed by 5-(carboxyamino)imidazole ribonucleotide synthase: purK (DR64_2862).
7. 5-Carboxyamino-1-(5-phospho-D-ribosyl)imidazole <=> 1-(5-Phospho-D-ribosyl)-5-amino-4-imidazolecarboxylate (R07405, EC 5.4.99.18). Catalysed by 5-(carboxyamino)imidazole ribonucleotide mutase: purE (DR64_2861).
8. 1-(5-Phospho-D-ribosyl)-5-amino-4-imidazolecarboxylate <=> 1-(5'-Phosphoribosyl)-5-amino-4-(N-succinocarboxamide)-imidazole. ATP + 1-(5-Phospho-D-ribosyl)-5-amino-4-imidazolecarboxylate + L-Aspartate <=> ADP + Orthophosphate + 1-(5'-Phosphoribosyl)-5-amino-4-(N-succinocarboxamide)-imidazole (R04591, EC 6.3.2.6). Catalysed by phosphoribosylaminoimidazole-succinocarboxamide synthase: purC (DR64_2860).
9. 1-(5'-Phosphoribosyl)-5-amino-4-(N-succinocarboxamide)-imidazole <=> 1-(5'-Phosphoribosyl)-5-amino-4-imidazolecarboxamide. 1-(5'-Phosphoribosyl)-5-amino-4-(N-succinocarboxamide)-imidazole <=> Fumarate + 1-(5'-Phosphoribosyl)-5-amino-4-imidazolecarboxamide (R04559, EC 4.3.2.2). Catalysed by adenylosuccinate lyase: purB (DR64_2763).
10. 1-(5'-Phosphoribosyl)-5-amino-4-imidazolecarboxamide <=> 1-(5'-Phosphoribosyl)-5-formamido-4-imidazolecarboxamide. 10-Formyltetrahydrofolate + 1-(5'-Phosphoribosyl)-5-amino-4-imidazolecarboxamide <=> Tetrahydrofolate + 1-(5'-Phosphoribosyl)-5-formamido-4-imidazolecarboxamide (R04560, EC 2.1.2.3). Catalysed by phosphoribosylaminoimidazolecarboxamide formyltransferase / IMP cyclohydrolase: purH (DR64_2787).
11. 1-(5'-Phosphoribosyl)-5-formamido-4-imidazolecarboxamide <=> IMP. IMP + H2O <=> 1-(5'-Phosphoribosyl)-5-formamido-4-imidazolecarboxamide (R01127, EC 3.5.4.10). Catalysed by phosphoribosylaminoimidazolecarboxamide formyltransferase / IMP cyclohydrolase: purH.

## Pentose phosphate pathway (Pentose phosphate cycle) (module M00004, complete in this genome)
1. beta-D-Glucose 6-phosphate <=> D-Glucono-1,5-lactone 6-phosphate. beta-D-Glucose 6-phosphate + NADP+ <=> D-Glucono-1,5-lactone 6-phosphate + NADPH + H+ (R02736, EC 1.1.1.363, 1.1.1.49). Catalysed by glucose-6-phosphate 1-dehydrogenase: zwf (DR64_1153), zwf (DR64_5559), zwf (DR64_7068). Alternatively: beta-D-Glucose 6-phosphate + NAD+ <=> D-Glucono-1,5-lactone 6-phosphate + NADH + H+ (R10907, EC 1.1.1.363). Catalysed by glucose-6-phosphate 1-dehydrogenase: zwf.
2. D-Glucono-1,5-lactone 6-phosphate <=> 6-Phospho-D-gluconate. D-Glucono-1,5-lactone 6-phosphate + H2O <=> 6-Phospho-D-gluconate (R02035, EC 3.1.1.31). Catalysed by 6-phosphogluconolactonase: pgl (DR64_1154), pgl (DR64_7908); 6-phosphogluconolactonase: DR64_1004.
3. 6-Phospho-D-gluconate <=> D-Ribulose 5-phosphate. 6-Phospho-D-gluconate + NADP+ <=> D-Ribulose 5-phosphate + CO2 + NADPH + H+ (R01528, EC 1.1.1.44). Catalysed by 6-phosphogluconate dehydrogenase: gnd (DR64_4540), gnd (DR64_6648). Alternatively: 6-Phospho-D-gluconate + NAD+ <=> D-Ribulose 5-phosphate + CO2 + NADH + H+ (R10221, EC 1.1.1.343). Catalysed by 6-phosphogluconate dehydrogenase: gnd.
4. D-Ribulose 5-phosphate <=> D-Xylulose 5-phosphate. Reaction R01529 (rpe), as in step 13 of module M00165.
5. From the product of step 3: D-Ribulose 5-phosphate <=> D-Ribose 5-phosphate. Reaction R01056 (rpiA), as in step 12 of module M00165.
6. D-Ribose 5-phosphate + D-Xylulose 5-phosphate <=> Sedoheptulose 7-phosphate + D-Glyceraldehyde 3-phosphate. Reaction R01641 (tkt, DR64_5033), as in step 11 of module M00165.
7. Sedoheptulose 7-phosphate + D-Glyceraldehyde 3-phosphate <=> D-Erythrose 4-phosphate + D-Fructose 6-phosphate. Reaction R08575 (tal), as in step 9 of module M00165.
8. D-Erythrose 4-phosphate + D-Xylulose 5-phosphate <=> D-Fructose 6-phosphate + D-Glyceraldehyde 3-phosphate. Reaction R01067 (tkt, DR64_5033), as in step 7 of module M00165.
9. D-Fructose 6-phosphate <=> alpha-D-Glucose 6-phosphate. alpha-D-Glucose 6-phosphate <=> D-Fructose 6-phosphate (R13199, EC 5.3.1.9). Catalysed by glucose-6-phosphate isomerase: DR64_4436.
10. alpha-D-Glucose 6-phosphate <=> beta-D-Glucose 6-phosphate (R02739, EC 5.3.1.9). Catalysed by glucose-6-phosphate isomerase: DR64_4436.

## Heme biosynthesis, plants and bacteria, glutamate => heme (module M00121, complete in this genome)
1. L-Glutamate <=> L-Glutamyl-tRNA(Glu). tRNA(Glu) + L-Glutamate + ATP <=> L-Glutamyl-tRNA(Glu) + Diphosphate + AMP (R05578, EC 6.1.1.17). Catalysed by glutamyl-tRNA synthetase: gltX (DR64_3802).
2. L-Glutamyl-tRNA(Glu) <=> (S)-4-Amino-5-oxopentanoate. L-Glutamyl-tRNA(Glu) + NADPH + H+ <=> (S)-4-Amino-5-oxopentanoate + tRNA(Glu) + NADP+ (R04109, EC 1.2.1.70). Catalysed by glutamyl-tRNA reductase: hemA (DR64_2608).
3. (S)-4-Amino-5-oxopentanoate <=> 5-Aminolevulinate. 5-Aminolevulinate <=> (S)-4-Amino-5-oxopentanoate (R02272, EC 5.4.3.8). Catalysed by glutamate-1-semialdehyde 2,1-aminomutase: hemL (DR64_3057).
4. 5-Aminolevulinate <=> Porphobilinogen. 2 5-Aminolevulinate <=> Porphobilinogen + 2 H2O (R00036, EC 4.2.1.24). Catalysed by porphobilinogen synthase: DR64_2514.
5. Porphobilinogen <=> Hydroxymethylbilane. 4 Porphobilinogen + H2O <=> Hydroxymethylbilane + 4 Ammonia (R00084, EC 2.5.1.61). Catalysed by hydroxymethylbilane synthase: hemC (DR64_1111).
6. Hydroxymethylbilane <=> Uroporphyrinogen III. Hydroxymethylbilane <=> Uroporphyrinogen III + H2O (R03165, EC 4.2.1.75). Catalysed by uroporphyrinogen III methyltransferase / synthase: DR64_1110.
7. Uroporphyrinogen III <=> Coproporphyrinogen III. Uroporphyrinogen III <=> Coproporphyrinogen III + 4 CO2 (R03197, EC 4.1.1.37). Catalysed by uroporphyrinogen decarboxylase: hemE (DR64_2223).
8. Coproporphyrinogen III <=> Protoporphyrinogen IX. Coproporphyrinogen III + Oxygen <=> Protoporphyrinogen IX + 2 CO2 + 2 H2O (R03220, EC 1.3.3.3). Catalysed by coproporphyrinogen III oxidase: DR64_964. Alternatively: Coproporphyrinogen III + 2 S-Adenosyl-L-methionine <=> Protoporphyrinogen IX + 2 CO2 + 2 L-Methionine + 2 5'-Deoxyadenosine (R06895, EC 1.3.98.3). Catalysed by oxygen-independent coproporphyrinogen III oxidase: hemN (DR64_3020).
9. Protoporphyrinogen IX <=> Protoporphyrin. Protoporphyrinogen IX + 3 Oxygen <=> Protoporphyrin + 3 Hydrogen peroxide (R03222, EC 1.3.3.4). Catalysed by protoporphyrinogen/coproporphyrinogen III oxidase: DR64_6435, DR64_8687. Alternatively: Protoporphyrinogen IX + 3 Acceptor <=> Protoporphyrin + 3 Reduced acceptor (R12605, EC 1.3.99.-). Catalysed by protoporphyrinogen IX oxidase: DR64_2753.
10. Protoporphyrin <=> Heme. Protoporphyrin + Fe2+ <=> Heme + 2 H+ (R00310, EC 4.98.1.1). Catalysed by protoporphyrin/coproporphyrin ferrochelatase: hemH (DR64_1641).

## Valine/isoleucine biosynthesis, pyruvate => valine / 2-oxobutanoate => isoleucine (module M00019, complete in this genome)
1. Pyruvate <=> (S)-2-Acetolactate. (S)-2-Acetolactate + CO2 <=> 2 Pyruvate (R00226, EC 2.2.1.6). Catalysed by acetolactate synthase I/II/III large subunit: DR64_2230, DR64_5527, DR64_6434, DR64_7781, DR64_8139, DR64_8641, DR64_8686, ilvB (DR64_933), DR64_998; acetolactate synthase I/III small subunit: ilvN (DR64_932).
2. (S)-2-Acetolactate <=> 3-Hydroxy-3-methyl-2-oxobutanoic acid (R05071, EC 1.1.1.86). Catalysed by ketol-acid reductoisomerase: ilvC (DR64_931).
3. 3-Hydroxy-3-methyl-2-oxobutanoic acid => (R)-2,3-Dihydroxy-3-methylbutanoate. (R)-2,3-Dihydroxy-3-methylbutanoate + NADP+ <=> 3-Hydroxy-3-methyl-2-oxobutanoic acid + NADPH + H+ (R04440, EC 1.1.1.86). Catalysed by ketol-acid reductoisomerase: ilvC.
- Alternative to steps 2-3: (S)-2-Acetolactate => (R)-2,3-Dihydroxy-3-methylbutanoate. (R)-2,3-Dihydroxy-3-methylbutanoate + NADP+ <=> (S)-2-Acetolactate + NADPH + H+ (R04439, EC 1.1.1.86). Catalysed by ketol-acid reductoisomerase: ilvC.
4. (R)-2,3-Dihydroxy-3-methylbutanoate <=> 3-Methyl-2-oxobutanoic acid. (R)-2,3-Dihydroxy-3-methylbutanoate <=> 3-Methyl-2-oxobutanoic acid + H2O (R04441, EC 4.2.1.9). Catalysed by dihydroxy-acid dehydratase: ilvD (DR64_1327), ilvD (DR64_4995), DR64_6832, DR64_7549.
5. 3-Methyl-2-oxobutanoic acid <=> L-Valine. L-Valine + 2-Oxoglutarate <=> 3-Methyl-2-oxobutanoic acid + L-Glutamate (R01214, EC 2.6.1.42). Catalysed by branched-chain amino acid aminotransferase: ilvE (DR64_2854), ilvE (DR64_5700).
6. New starting compound: 2-Oxobutanoate <=> (S)-2-Aceto-2-hydroxybutanoate. Pyruvate + 2-Oxobutanoate <=> (S)-2-Aceto-2-hydroxybutanoate + CO2 (R08648, EC 2.2.1.6). Catalysed by acetolactate synthase I/II/III large subunit: DR64_2230, DR64_5527, DR64_6434, DR64_7781, DR64_8139, DR64_8641, DR64_8686, ilvB, DR64_998; acetolactate synthase I/III small subunit: ilvN.
7. (S)-2-Aceto-2-hydroxybutanoate <=> (R)-3-Hydroxy-3-methyl-2-oxopentanoate (R05069, EC 1.1.1.86). Catalysed by ketol-acid reductoisomerase: ilvC.
8. (R)-3-Hydroxy-3-methyl-2-oxopentanoate => (R)-2,3-Dihydroxy-3-methylpentanoate. (R)-2,3-Dihydroxy-3-methylpentanoate + NADP+ <=> (R)-3-Hydroxy-3-methyl-2-oxopentanoate + NADPH + H+ (R05068, EC 1.1.1.86). Catalysed by ketol-acid reductoisomerase: ilvC.
9. (R)-2,3-Dihydroxy-3-methylpentanoate <=> (S)-3-Methyl-2-oxopentanoic acid. (R)-2,3-Dihydroxy-3-methylpentanoate <=> (S)-3-Methyl-2-oxopentanoic acid + H2O (R05070, EC 4.2.1.9). Catalysed by dihydroxy-acid dehydratase: ilvD, DR64_6832, DR64_7549.
10. (S)-3-Methyl-2-oxopentanoic acid <=> L-Isoleucine. L-Isoleucine + 2-Oxoglutarate <=> (S)-3-Methyl-2-oxopentanoic acid + L-Glutamate (R02199, EC 2.6.1.42). Catalysed by branched-chain amino acid aminotransferase: ilvE.

## Lysine biosynthesis, succinyl-DAP pathway, aspartate => lysine (module M00016, complete in this genome)
1. L-Aspartate <=> 4-Phospho-L-aspartate. ATP + L-Aspartate <=> ADP + 4-Phospho-L-aspartate (R00480, EC 2.7.2.4). Catalysed by aspartate kinase: DR64_3788.
2. 4-Phospho-L-aspartate <=> L-Aspartate 4-semialdehyde. L-Aspartate 4-semialdehyde + Orthophosphate + NADP+ <=> 4-Phospho-L-aspartate + NADPH + H+ (R02291, EC 1.2.1.11). Catalysed by aspartate-semialdehyde dehydrogenase: asd (DR64_5215).
3. L-Aspartate 4-semialdehyde <=> (2S,4S)-4-Hydroxy-2,3,4,5-tetrahydrodipicolinate. L-Aspartate 4-semialdehyde + Pyruvate <=> (2S,4S)-4-Hydroxy-2,3,4,5-tetrahydrodipicolinate + H2O (R10147, EC 4.3.3.7). Catalysed by 4-hydroxy-tetrahydrodipicolinate synthase: DR64_1979, dapA (DR64_3746), DR64_5142, DR64_5393, DR64_6720, dapA (DR64_7407).
4. (2S,4S)-4-Hydroxy-2,3,4,5-tetrahydrodipicolinate <=> 2,3,4,5-Tetrahydrodipicolinate. 2,3,4,5-Tetrahydrodipicolinate + NAD+ + H2O <=> (2S,4S)-4-Hydroxy-2,3,4,5-tetrahydrodipicolinate + NADH + H+ (R04198, EC 1.17.1.8). Catalysed by 4-hydroxy-tetrahydrodipicolinate reductase: dapB (DR64_2746). Alternatively: 2,3,4,5-Tetrahydrodipicolinate + NADP+ + H2O <=> (2S,4S)-4-Hydroxy-2,3,4,5-tetrahydrodipicolinate + NADPH + H+ (R04199, EC 1.17.1.8). Catalysed by 4-hydroxy-tetrahydrodipicolinate reductase: dapB.
5. 2,3,4,5-Tetrahydrodipicolinate <=> N-Succinyl-2-L-amino-6-oxoheptanedioate. Succinyl-CoA + 2,3,4,5-Tetrahydrodipicolinate + H2O <=> CoA + N-Succinyl-2-L-amino-6-oxoheptanedioate (R04365, EC 2.3.1.117). Catalysed by 2,3,4,5-tetrahydropyridine-2,6-dicarboxylate N-succinyltransferase: dapD (DR64_3835), DR64_7619.
6. N-Succinyl-2-L-amino-6-oxoheptanedioate <=> N-Succinyl-LL-2,6-diaminoheptanedioate. N-Succinyl-LL-2,6-diaminoheptanedioate + 2-Oxoglutarate <=> N-Succinyl-2-L-amino-6-oxoheptanedioate + L-Glutamate (R04475, EC 2.6.1.17). Catalysed by acetylornithine/N-succinyldiaminopimelate aminotransferase: argD (DR64_2992); N-succinyldiaminopimelate aminotransferase: dapC (DR64_3836).
7. N-Succinyl-LL-2,6-diaminoheptanedioate <=> LL-2,6-Diaminoheptanedioate. N-Succinyl-LL-2,6-diaminoheptanedioate + H2O <=> Succinate + LL-2,6-Diaminoheptanedioate (R02734, EC 3.5.1.18). Catalysed by succinyl-diaminopimelate desuccinylase: dapE (DR64_3833).
8. LL-2,6-Diaminoheptanedioate <=> meso-2,6-Diaminoheptanedioate (R02735, EC 5.1.1.7). Catalysed by diaminopimelate epimerase: dapF (DR64_2050).
9. meso-2,6-Diaminoheptanedioate <=> L-Lysine. meso-2,6-Diaminoheptanedioate <=> L-Lysine + CO2 (R00451, EC 4.1.1.20). Catalysed by diaminopimelate decarboxylase: lysA (DR64_2521), DR64_8022.

## Cobalamin biosynthesis, cobyrinate a,c-diamide => cobalamin (module M00122, complete in this genome)
1. Cob(II)yrinate a,c diamide <=> Adenosyl cobyrinate a,c diamide. 2 ATP + 2 Cob(II)yrinate a,c diamide + [Reduced NADPH---hemoprotein reductase] <=> 2 Triphosphate + 2 Adenosyl cobyrinate a,c diamide + [Oxidized NADPH---hemoprotein reductase] (R12184, EC 2.5.1.17). Catalysed by cob(I)alamin adenosyltransferase: DR64_1652; cob(I)alamin adenosyltransferase: cobO (DR64_6963).
2. Adenosyl cobyrinate a,c diamide <=> Adenosyl cobyrinate hexaamide. Adenosyl cobyrinate a,c diamide + 4 L-Glutamine + 4 ATP + 4 H2O <=> Adenosyl cobyrinate hexaamide + 4 L-Glutamate + 4 Orthophosphate + 4 ADP (R05225, EC 6.3.5.10). Catalysed by adenosylcobyric acid synthase: cobQ (DR64_1195).
3. Adenosyl cobyrinate hexaamide <=> Adenosyl cobinamide. ATP + Adenosyl cobyrinate hexaamide + (R)-1-Aminopropan-2-ol <=> ADP + Orthophosphate + Adenosyl cobinamide (R07302, EC 6.3.1.10). Catalysed by cobalamin biosynthesis protein CobC: DR64_1198; adenosylcobinamide-phosphate synthase: cobD (DR64_1197), DR64_3173.
4. Adenosyl cobinamide <=> Adenosyl cobinamide phosphate. Adenosyl cobinamide + ATP <=> Adenosyl cobinamide phosphate + ADP (R05221, EC 2.7.1.156). Catalysed by adenosylcobinamide kinase / adenosylcobinamide-phosphate guanylyltransferase: DR64_1196. Alternatively: Adenosyl cobinamide + GTP <=> Adenosyl cobinamide phosphate + GDP (R06558, EC 2.7.1.156). Catalysed by adenosylcobinamide kinase / adenosylcobinamide-phosphate guanylyltransferase: DR64_1196.
- Alternative to steps 3-4: Adenosyl cobyrinate hexaamide <=> Adenosyl cobinamide phosphate. Adenosyl cobyrinate hexaamide + D-1-Aminopropan-2-ol O-phosphate + ATP <=> Adenosyl cobinamide phosphate + ADP + Orthophosphate (R06529, EC 6.3.1.10). Catalysed by cobalamin biosynthesis protein CobC: DR64_1198; adenosylcobinamide-phosphate synthase: cobD, DR64_3173.
5. Adenosyl cobinamide phosphate <=> Adenosine-GDP-cobinamide. Adenosyl cobinamide phosphate + GTP <=> Adenosine-GDP-cobinamide + Diphosphate (R05222, EC 2.7.7.62). Catalysed by adenosylcobinamide kinase / adenosylcobinamide-phosphate guanylyltransferase: DR64_1196.
6. New starting compound: Dimethylbenzimidazole <=> N1-(5-Phospho-alpha-D-ribosyl)-5,6-dimethylbenzimidazole. Nicotinate D-ribonucleotide + Dimethylbenzimidazole <=> Nicotinate + N1-(5-Phospho-alpha-D-ribosyl)-5,6-dimethylbenzimidazole + H+ (R04148, EC 2.4.2.21). Catalysed by nicotinate-nucleotide--dimethylbenzimidazole phosphoribosyltransferase: cobT (DR64_1202).
7. N1-(5-Phospho-alpha-D-ribosyl)-5,6-dimethylbenzimidazole <=> alpha-Ribazole. N1-(5-Phospho-alpha-D-ribosyl)-5,6-dimethylbenzimidazole + H2O <=> alpha-Ribazole + Orthophosphate (R04594, EC 3.1.3.73). Catalysed by alpha-ribazole phosphatase: cobC (DR64_1200).
8. Adenosine-GDP-cobinamide + alpha-Ribazole <=> Cobamide coenzyme. Cobamide coenzyme + GMP <=> Adenosine-GDP-cobinamide + alpha-Ribazole (R05223, EC 2.7.8.26). Catalysed by adenosylcobinamide-GDP ribazoletransferase: DR64_1201.

## Biphenyl degradation, biphenyl => 2-oxopent-4-enoate + benzoate (module M00543, complete in this genome)
1. Biphenyl <=> cis-2,3-Dihydro-2,3-dihydroxybiphenyl. Biphenyl + Oxygen + NADH + H+ <=> cis-2,3-Dihydro-2,3-dihydroxybiphenyl + NAD+ (R05263, EC 1.14.12.18). Catalysed by biphenyl 2,3-dioxygenase subunit alpha: bphA (DR64_8608); biphenyl 2,3-dioxygenase subunit beta: bphE (DR64_8609); biphenyl 2,3-dioxygenase ferredoxin component: bphA3 (DR64_8611); biphenyl 2,3-dioxygenase ferredoxin reductase component: bedA (DR64_8612). Alternatively: Biphenyl + Oxygen + NADPH + H+ <=> cis-2,3-Dihydro-2,3-dihydroxybiphenyl + NADP+ (R05264, EC 1.14.12.18). Catalysed by biphenyl 2,3-dioxygenase subunit alpha: bphA; biphenyl 2,3-dioxygenase subunit beta: bphE; biphenyl 2,3-dioxygenase ferredoxin component: bphA3; biphenyl 2,3-dioxygenase ferredoxin reductase component: bedA.
2. cis-2,3-Dihydro-2,3-dihydroxybiphenyl <=> Biphenyl-2,3-diol. cis-2,3-Dihydro-2,3-dihydroxybiphenyl + NAD+ <=> Biphenyl-2,3-diol + NADH + H+ (R05239, EC 1.3.1.56). Catalysed by cis-2,3-dihydrobiphenyl-2,3-diol dehydrogenase: bphB (DR64_8613).
3. Biphenyl-2,3-diol <=> 2-Hydroxy-6-oxo-6-phenylhexa-2,4-dienoate. Biphenyl-2,3-diol + Oxygen <=> 2-Hydroxy-6-oxo-6-phenylhexa-2,4-dienoate (R03462, EC 1.13.11.39). Catalysed by biphenyl-2,3-diol 1,2-dioxygenase: bphC (DR64_8614).
4. 2-Hydroxy-6-oxo-6-phenylhexa-2,4-dienoate <=> 2-Hydroxy-2,4-pentadienoate + Benzoate. 2-Hydroxy-6-oxo-6-phenylhexa-2,4-dienoate + H2O <=> Benzoate + 2-Hydroxy-2,4-pentadienoate (R02606, EC 3.7.1.8). Catalysed by 2,6-dioxo-6-phenylhexa-3-enoate hydrolase: bphD (DR64_8619).
5. New starting compound: 4-Chlorobiphenyl <=> cis-2,3-Dihydro-2,3-dihydroxy-4'-chlorobiphenyl. 4-Chlorobiphenyl + Oxygen + NADH + H+ <=> cis-2,3-Dihydro-2,3-dihydroxy-4'-chlorobiphenyl + NAD+ (R05261, EC 1.14.12.18). Catalysed by biphenyl 2,3-dioxygenase subunit alpha: bphA; biphenyl 2,3-dioxygenase subunit beta: bphE; biphenyl 2,3-dioxygenase ferredoxin component: bphA3; biphenyl 2,3-dioxygenase ferredoxin reductase component: bedA. Alternatively: 4-Chlorobiphenyl + Oxygen + NADPH + H+ <=> cis-2,3-Dihydro-2,3-dihydroxy-4'-chlorobiphenyl + NADP+ (R05262, EC 1.14.12.18). Catalysed by biphenyl 2,3-dioxygenase subunit alpha: bphA; biphenyl 2,3-dioxygenase subunit beta: bphE; biphenyl 2,3-dioxygenase ferredoxin component: bphA3; biphenyl 2,3-dioxygenase ferredoxin reductase component: bedA.
6. cis-2,3-Dihydro-2,3-dihydroxy-4'-chlorobiphenyl <=> 2,3-Dihydroxy-4'-chlorobiphenyl. cis-2,3-Dihydro-2,3-dihydroxy-4'-chlorobiphenyl + NAD+ <=> 2,3-Dihydroxy-4'-chlorobiphenyl + NADH + H+ (R05241, EC 1.3.1.56). Catalysed by cis-2,3-dihydrobiphenyl-2,3-diol dehydrogenase: bphB.
7. 2,3-Dihydroxy-4'-chlorobiphenyl <=> 2-Hydroxy-6-oxo-6-(4'-chlorophenyl)-hexa-2,4-dienoate. 2,3-Dihydroxy-4'-chlorobiphenyl + Oxygen <=> 2-Hydroxy-6-oxo-6-(4'-chlorophenyl)-hexa-2,4-dienoate (R05245, EC 1.13.11.39). Catalysed by biphenyl-2,3-diol 1,2-dioxygenase: bphC.
8. 2-Hydroxy-6-oxo-6-(4'-chlorophenyl)-hexa-2,4-dienoate <=> 2-Hydroxy-2,4-pentadienoate + 4-Chlorobenzoate. 2-Hydroxy-6-oxo-6-(4'-chlorophenyl)-hexa-2,4-dienoate + H2O <=> 4-Chlorobenzoate + 2-Hydroxy-2,4-pentadienoate (R05359, EC 3.7.1.8). Catalysed by 2,6-dioxo-6-phenylhexa-3-enoate hydrolase: bphD.

## Histidine biosynthesis, PRPP => histidine (module M00026, complete in this genome)
1. 5-Phospho-alpha-D-ribose 1-diphosphate <=> 1-(5-Phospho-D-ribosyl)-ATP. 1-(5-Phospho-D-ribosyl)-ATP + Diphosphate <=> ATP + 5-Phospho-alpha-D-ribose 1-diphosphate (R01071, EC 2.4.2.17). Catalysed by ATP phosphoribosyltransferase: hisG (DR64_2567); ATP phosphoribosyltransferase regulatory subunit: hisZ (DR64_3764).
2. 1-(5-Phospho-D-ribosyl)-ATP <=> Phosphoribosyl-AMP. 1-(5-Phospho-D-ribosyl)-ATP + H2O <=> Phosphoribosyl-AMP + Diphosphate (R04035, EC 3.6.1.31). Catalysed by phosphoribosyl-ATP pyrophosphohydrolase: hisE (DR64_2576).
3. Phosphoribosyl-AMP <=> 5-(5-Phospho-D-ribosylaminoformimino)-1-(5-phosphoribosyl)-imidazole-4-carboxamide. Phosphoribosyl-AMP + H2O <=> 5-(5-Phospho-D-ribosylaminoformimino)-1-(5-phosphoribosyl)-imidazole-4-carboxamide (R04037, EC 3.5.4.19). Catalysed by phosphoribosyl-AMP cyclohydrolase: DR64_2575.
4. 5-(5-Phospho-D-ribosylaminoformimino)-1-(5-phosphoribosyl)-imidazole-4-carboxamide <=> N-(5'-Phospho-D-1'-ribulosylformimino)-5-amino-1-(5''-phospho-D-ribosyl)-4-imidazolecarboxamide (R04640, EC 5.3.1.16). Catalysed by phosphoribosylformimino-5-aminoimidazole carboxamide ribotide isomerase: hisA (DR64_2573), DR64_4787.
5. N-(5'-Phospho-D-1'-ribulosylformimino)-5-amino-1-(5''-phospho-D-ribosyl)-4-imidazolecarboxamide <=> D-erythro-1-(Imidazol-4-yl)glycerol 3-phosphate. N-(5'-Phospho-D-1'-ribulosylformimino)-5-amino-1-(5''-phospho-D-ribosyl)-4-imidazolecarboxamide + L-Glutamine <=> D-erythro-1-(Imidazol-4-yl)glycerol 3-phosphate + 1-(5'-Phosphoribosyl)-5-amino-4-imidazolecarboxamide + L-Glutamate (R04558, EC 4.3.2.10). Catalysed by imidazole glycerol-phosphate synthase subunit HisF: hisF (DR64_2574); imidazole glycerol-phosphate synthase subunit HisH: hisH (DR64_2572).
6. D-erythro-1-(Imidazol-4-yl)glycerol 3-phosphate <=> 3-(Imidazol-4-yl)-2-oxopropyl phosphate. D-erythro-1-(Imidazol-4-yl)glycerol 3-phosphate <=> 3-(Imidazol-4-yl)-2-oxopropyl phosphate + H2O (R03457, EC 4.2.1.19). Catalysed by imidazoleglycerol-phosphate dehydratase: DR64_2570.
7. 3-(Imidazol-4-yl)-2-oxopropyl phosphate <=> L-Histidinol phosphate. L-Histidinol phosphate + 2-Oxoglutarate <=> 3-(Imidazol-4-yl)-2-oxopropyl phosphate + L-Glutamate (R03243, EC 2.6.1.9). Catalysed by histidinol-phosphate aminotransferase: hisC (DR64_1813), hisC (DR64_2569), hisC (DR64_3139).
8. L-Histidinol phosphate <=> L-Histidinol. Reaction R03013. No gene is listed for this step.
9. L-Histidinol <=> L-Histidinal. L-Histidinol + NAD+ <=> L-Histidinal + NADH + H+ (R03012, EC 1.1.1.23). Catalysed by histidinol dehydrogenase: hisD (DR64_2568).
10. L-Histidinal <=> L-Histidine. L-Histidinal + H2O + NAD+ <=> L-Histidine + NADH + H+ (R01163, EC 1.1.1.23). Catalysed by histidinol dehydrogenase: hisD.

## Gluconeogenesis, oxaloacetate => fructose-6P (module M00003, complete in this genome)
1. Oxaloacetate <=> Phosphoenolpyruvate. GTP + Oxaloacetate <=> GDP + Phosphoenolpyruvate + CO2 (R00431, EC 4.1.1.32). Catalysed by phosphoenolpyruvate carboxykinase (GTP): DR64_2096. Alternatively: ITP + Oxaloacetate <=> IDP + Phosphoenolpyruvate + CO2 (R00726, EC 4.1.1.32). Catalysed by phosphoenolpyruvate carboxykinase (GTP): DR64_2096.
2. Phosphoenolpyruvate <=> 2-Phospho-D-glycerate. 2-Phospho-D-glycerate <=> Phosphoenolpyruvate + H2O (R00658, EC 4.2.1.11). Catalysed by enolase 1/2/3: eno (DR64_3734), DR64_7950.
3. 2-Phospho-D-glycerate <=> 3-Phospho-D-glycerate (R01518, EC 5.4.2.11). Catalysed by 2,3-bisphosphoglycerate-dependent phosphoglycerate mutase: gpmA (DR64_1859), gpmA (DR64_6303); 2,3-bisphosphoglycerate-dependent phosphoglycerate mutase: DR64_2781.
4. 3-Phospho-D-glycerate <=> 3-Phospho-D-glyceroyl phosphate. Reaction R01512 (DR64_2857), as in step 2 of module M00165.
5. 3-Phospho-D-glyceroyl phosphate <=> D-Glyceraldehyde 3-phosphate. Reaction R01061 (gap), as in step 3 of module M00165.
